One subsystem of AGORA2 Citrobacter amalonaticus Y19, a genome-scale metabolic model of Citrobacter amalonaticus Y19, version 2.01: 31 reactions and 26 genes.

1. Glucosyltransferase IV, reversible, EC 2.4.1.-
   phosphate + Sucrose ⇌ D-Fructose + D-Glucose 1-phosphate  (cytosol)
   Genes: g.240294.CDS.3401
   MetaNetX MNXR79288

2. 3-deoxy-D-manno-octulosonic-acid 8-phosphate synthease, reversible, EC 2.5.1.55
   D-Arabinose 5-phosphate + H2O + Phosphoenolpyruvate ⇌ 3-Deoxy-D-manno-octulosonate 8-phosphate + phosphate  (cytosol)
   Genes: g.240294.CDS.3704
   MetaNetX MNXR3176

3. 3-deoxy-manno-octulosonate-8-phosphatase, EC 3.1.3.45
   H2O + 3-Deoxy-D-manno-octulosonate 8-phosphate → 3-Deoxy-D-manno-2-octulosonate + phosphate  (cytosol)
   Genes: g.240294.CDS.245
   MetaNetX MNXR3175

4. 3-deoxy-manno-octulosonate cytidylyltransferase, EC 2.7.7.38
   CTP + 3-Deoxy-D-manno-2-octulosonate → CMP-3-deoxy-D-manno-octulosonate + Diphosphate  (cytosol)
   Genes: g.240294.CDS.2187 or g.240294.CDS.3172
   MetaNetX MNXR69298

5. 3-deoxy-D-manno-octulosonic acid transferase, EC 2.4.99.13
   CMP-3-deoxy-D-manno-octulosonate + KDO-lipid IV(A) ⇌ CMP + H+ + KDO(2)-lipid IV(A)  (cytosol)
   Genes: g.240294.CDS.79
   MetaNetX MNXR3620

6. Endotoxin Synthesis (lauroyl transferase), EC 2.3.1.-
   Dodecanoyl-ACP (n-C12:0ACP) + KDO(2)-lipid IV(A) → acyl carrier protein + KDO(2)-lipid IV(A) with laurate  (cytosol)
   Genes: g.240294.CDS.2347 or g.240294.CDS.4555
   MetaNetX MNXR37169

7. Endotoxin Synthesis (myristoyl transferase), EC 2.3.1.-
   KDO(2)-lipid IV(A) with laurate + Myristoyl-ACP (n-C14:0ACP) → acyl carrier protein + KDO(2)-lipid (A)  (cytosol)
   Genes: g.240294.CDS.1395
   MetaNetX MNXR26675

8. heptosyltransferase I (LPS core synthesis), EC 2.4.1.-
   ADP-L-glycero-D-manno-heptose + KDO(2)-lipid (A) → ADP + H+ + heptosyl-kdo2-lipidA  (cytosol)
   Genes: g.240294.CDS.3197
   MetaNetX MNXR2941

9. heptosyltransferase II (LPS core synthesis), EC 2.4.1.-
   ADP-L-glycero-D-manno-heptose + heptosyl-kdo2-lipidA → ADP + H+ + heptosyl-heptosyl-kdo2-lipidA  (cytosol)
   Genes: g.240294.CDS.3259
   MetaNetX MNXR2942

10. LPS heptose kinase I (LPS core synthesis), EC 2.7.1.166
   ATP + heptosyl-heptosyl-kdo2-lipidA → ADP + H+ + phospho-heptosyl-heptosyl-kdo2-lipidA  (cytosol)
   Genes: g.240294.CDS.403
   MetaNetX MNXR69227

11. heptosyltransferase III (LPS core synthesis), EC 2.4.1.-
   ADP-L-glycero-D-manno-heptose + phospho-heptosyl-heptosyl-kdo2-lipidA → ADP + H+ + heptosyl-phospho-heptosyl-heptosyl-kdo2-lipidA  (cytosol)
   Genes: g.240294.CDS.183
   MetaNetX MNXR83108

12. LPS heptose kinase II (LPS core synthesis), EC 2.7.1.167
   ATP + heptosyl-phospho-heptosyl-heptosyl-kdo2-lipidA → ADP + H+ + phospho-heptosyl-phospho-heptosyl-heptosyl-kdo2-lipidA  (cytosol)
   Genes: g.240294.CDS.3159
   MetaNetX MNXR69228

13. 3-deoxy-D-manno-octulosonic acid transferase III (LPS core biosynthesis), EC 2.4.99.12
   CMP-3-deoxy-D-manno-octulosonate + phospho-heptosyl-phospho-heptosyl-heptosyl-kdo2-lipidA → CMP + H+ + kdo-phospho-heptosyl-phospho-heptosyl-heptosyl-kdo2-lipidA  (cytosol)
   Genes: g.240294.CDS.3303
   MetaNetX MNXR69478

14. rhamnosyltransferase I (LPS core biosynthesis), EC 2.4.1.-
   dTDP-L-rhamnose + kdo-phospho-heptosyl-phospho-heptosyl-heptosyl-kdo2-lipidA → dTDP + H+ + inner core oligosaccharide lipid A (E coli)  (cytosol)
   MetaNetX MNXR94267

15. glucosyltransferase I (LPS core synthesis), EC 2.4.1.-
   inner core oligosaccharide lipid A (E coli) + UDPglucose → glucosyl-inner core oligosaccharide lipid A + H+ + UDP  (cytosol)
   Genes: g.240294.CDS.325
   MetaNetX MNXR94192

16. galactosyltransferase I (LPS core synthesis), EC 2.4.1.-
   glucosyl-inner core oligosaccharide lipid A + UDPglucose → galactosyl-glucosyl-inner core oligosaccharide lipid A + H+ + UDP  (cytosol)
   Genes: g.240294.CDS.3841
   MetaNetX MNXR69104

17. glucosyltransferase II (LPS core synthesis), EC 2.4.1.-
   galactosyl-glucosyl-inner core oligosaccharide lipid A + UDPglucose → glucosyl-galactosyl-glucosyl-inner core oligosaccharide lipid A + H+ + UDP  (cytosol)
   Genes: g.240294.CDS.3532
   MetaNetX MNXR69158

18. glucosyltransferase III (LPS core synthesis), EC 2.4.1.-
   glucosyl-galactosyl-glucosyl-inner core oligosaccharide lipid A + UDPglucose → glucosyl-glucosyl-galactosyl-glucosyl-inner core oligosaccharide lipid A + H+ + UDP  (cytosol)
   MetaNetX MNXR69159

19. heptosyltransferase IV (LPS core synthesis), EC 2.4.1.56
   ADP-L-glycero-D-manno-heptose + glucosyl-glucosyl-galactosyl-glucosyl-inner core oligosaccharide lipid A → ADP + core oligosaccharide lipid A + H+  (cytosol)
   Genes: g.240294.CDS.3390
   MetaNetX MNXR83109

20. 3-deoxy-D-manno-octulosonic acid transferase, EC 2.4.99.12
   CMP-3-deoxy-D-manno-octulosonate + 2,3,23-Tetrakis(beta-hydroxymyristoyl)-D-glucosaminyl-1,6-beta-D-glucosamine 1,4-bisphosphate → CMP + H+ + KDO-lipid IV(A)  (cytosol)
   Genes: g.240294.CDS.79
   MetaNetX MNXR3619

21. sedoheptulose 7-phosphate isomerase (reversible), EC 5.3.1.-
   Sedoheptulose 7-phosphate ⇌ D-Glycero-D-manno-heptose 7-phosphate  (cytosol)
   MetaNetX MNXR19002

22. D-glycero-D-manno-heptose 7-phosphate kinase, EC 2.7.1.167, 2.7.7.70
   ATP + D-Glycero-D-manno-heptose 7-phosphate → ADP + D-Glycero-D-manno-heptose 1,7-bisphosphate + H+  (cytosol)
   MetaNetX MNXR58824

23. D-glycero-D-manno-heptose 1,7-bisphosphate phosphatase, EC 3.1.3.82, 3.1.3.83
   D-Glycero-D-manno-heptose 1,7-bisphosphate + H2O → D-Glycero-D-manno-heptose 1-phosphate + phosphate  (cytosol)
   Genes: g.240294.CDS.3925
   MetaNetX MNXR2786

24. D-glycero-D-manno-hepose 1-phosphate adenyltransferase, EC 2.7.1.167, 2.7.7.70
   ATP + D-Glycero-D-manno-heptose 1-phosphate + H+ → ADP-D-glycero-D-manno-heptose + Diphosphate  (cytosol)
   MetaNetX MNXR74523

25. ADP-D-glycero-D-manno-heptose epimerase, EC 5.1.3.20
   ADP-D-glycero-D-manno-heptose → ADP-L-glycero-D-manno-heptose  (cytosol)
   Genes: g.240294.CDS.3405
   MetaNetX MNXR74422

26. dTDP-4-dehydrorhamnose reductase, reversible, EC 1.1.1.133
   dTDP-4-dehydro-6-deoxy-L-mannose(2-) + H+ + NADPH ⇌ dTDP-L-rhamnose + NADP+  (cytosol)
   MetaNetX MNXR69950

27. UDP-3-O-acetylglucosamine deacetylase, EC 3.5.1.108
   H2O + UDP-3-O-(3-hydroxytetradecanoyl)-N-acetylglucosamine → Acetate + UDP-3-O-(3-hydroxytetradecanoyl)-D-glucosamine  (cytosol)
   Genes: g.240294.CDS.3266
   MetaNetX MNXR56025

28. UDP-3-O-(3-hydroxymyristoyl)glucosamine acyltransferase, EC 2.3.1.191
   (R)-3-Hydroxytetradecanoyl-[acyl-carrier protein] + UDP-3-O-(3-hydroxytetradecanoyl)-D-glucosamine → acyl carrier protein + H+ + UDP-2,3-bis(3-hydroxytetradecanoyl)glucosamine  (cytosol)
   Genes: g.240294.CDS.3752
   MetaNetX MNXR38093

29. Lipid A disaccaride synthase, EC 2.4.1.182
   2,3-Bis(3-hydroxytetradecanoyl)-beta-D-glucosaminyl 1-phosphate + UDP-2,3-bis(3-hydroxytetradecanoyl)glucosamine → H+ + Lipid A Disaccharide + UDP  (cytosol)
   Genes: g.240294.CDS.3353
   MetaNetX MNXR55674

30. Tetraacyldisaccharide 4kinase, EC 2.7.1.130
   ATP + Lipid A Disaccharide → ADP + H+ + 2,3,23-Tetrakis(beta-hydroxymyristoyl)-D-glucosaminyl-1,6-beta-D-glucosamine 1,4-bisphosphate  (cytosol)
   Genes: g.240294.CDS.2588
   MetaNetX MNXR5010

31. UDP-sugar hydrolase, EC 3.6.1.45
   H2O + UDP-2,3-bis(3-hydroxytetradecanoyl)glucosamine → 2 H+ + 2,3-Bis(3-hydroxytetradecanoyl)-beta-D-glucosaminyl 1-phosphate + UMP  (cytosol)
   Genes: g.240294.CDS.1993
   MetaNetX MNXR5314

Subsystem: Lipopolysaccharide biosynthesis